L-lysine degradation X in an organism or community that the file does not name
Subsystem of GCA_040096145.1 (dienerlab/2026_strain_course), a genome-scale metabolic model of an organism or community that the file does not name. It holds 9 reactions and 21 genes.

1. L-lysine carboxy-lyase (cadaverine-forming) (rxn00322_c0), EC 4.1.1.18
   H+ + L-Lysine => CO2 + Cadaverine  (cytosol)
   Genes: JBBMFH010000001_1_207 or JBBMFH010000005_1_101 or JBBMFH010000016_1_36 or JBBMFH010000023_1_58
   KEGG R00462; MetaNetX MNXR101256

2. 3-aminopropanal:NAD+ oxidoreductase (rxn00653_c0), EC 1.2.1.3
   2 H+ + NADH + beta-Alanine <=> H2O + NAD + 3-Aminopropanal  (cytosol)
   Genes: JBBMFH010000007_1_132 or JBBMFH010000012_1_32 or JBBMFH010000012_1_91 or JBBMFH010000016_1_84 or JBBMFH010000017_1_39 or JBBMFH010000021_1_49 or JBBMFH010000024_1_24 or JBBMFH010000029_1_24 or JBBMFH010000029_1_8 or JBBMFH010000035_1_39 or JBBMFH010000042_1_10
   KEGG R00904; MetaNetX MNXR95748

3. putrescine:2-oxoglutarate aminotransferase (rxn00856_c0), EC 2.6.1.82
   2-Oxoglutarate + Putrescine => L-Glutamate + 4-Aminobutanal  (cytosol)
   Genes: JBBMFH010000001_1_206 or JBBMFH010000004_1_206 or JBBMFH010000028_1_36
   KEGG R01155; MetaNetX MNXR103337

4. 5-Aminopentanoate:2-oxoglutarate aminotransferase (rxn01631_c0), EC 2.6.1.48
   2-Oxoglutarate + 5-Aminopentanoate <=> L-Glutamate + 5-Oxopentanoate  (cytosol)
   Genes: JBBMFH010000001_1_206 or JBBMFH010000004_1_206 or JBBMFH010000014_1_86 or JBBMFH010000031_1_27
   KEGG R02274; MetaNetX MNXR95904

5. glutarate-semialdehyde:NAD+ oxidoreductase (rxn01729_c0), EC 1.2.1.20
   H2O + NAD + 5-Oxopentanoate <=> 2 H+ + NADH + Glutarate  (cytosol)
   Genes: JBBMFH010000004_1_204 or JBBMFH010000007_1_132 or JBBMFH010000012_1_32 or JBBMFH010000012_1_91 or JBBMFH010000016_1_84 or JBBMFH010000017_1_39 or JBBMFH010000024_1_24 or JBBMFH010000029_1_24 or JBBMFH010000029_1_8 or JBBMFH010000035_1_39 or JBBMFH010000042_1_10
   KEGG R02401; MetaNetX MNXR102248

6. 4-aminobutanal:NAD+ 1-oxidoreductase (rxn01851_c0), EC 1.2.1.3
   H2O + NAD + 4-Aminobutanal => 2 H+ + NADH + GABA  (cytosol)
   Genes: JBBMFH010000007_1_132 or JBBMFH010000012_1_32 or JBBMFH010000012_1_91 or JBBMFH010000016_1_84 or JBBMFH010000017_1_39 or JBBMFH010000021_1_49 or JBBMFH010000024_1_24 or JBBMFH010000029_1_24 or JBBMFH010000029_1_8 or JBBMFH010000035_1_39 or JBBMFH010000042_1_10
   KEGG R02549; MetaNetX MNXR95191

7. rxn05118 (rxn05118_c0), EC 2.6.1.82
   4-Aminobutanal <=> H2O + 1-Pyrroline  (cytosol)
   Genes: JBBMFH010000001_1_206 or JBBMFH010000004_1_206 or JBBMFH010000028_1_36
   KEGG R07408; MetaNetX MNXR103470

8. 1-pyrroline dehydrogenase (rxn13788_c0), EC 1.2.1.19
   2 H2O + NAD + 1-Pyrroline => 2 H+ + NADH + GABA  (cytosol)
   Genes: JBBMFH010000007_1_132 or JBBMFH010000012_1_32 or JBBMFH010000012_1_91 or JBBMFH010000016_1_84 or JBBMFH010000017_1_39 or JBBMFH010000024_1_24 or JBBMFH010000029_1_24 or JBBMFH010000029_1_8 or JBBMFH010000035_1_39 or JBBMFH010000042_1_10
   MetaNetX MNXR114986

9. succinyl-CoA:3-hydroxy-3-methylglutarate CoA-transferase (rxn01503_c0), EC 2.8.3.13
   Succinyl-CoA + Meglutol <=> Succinate + HMG-CoA  (cytosol)
   KEGG R02084; MetaNetX MNXR107306

Genes: JBBMFH010000001_1_207, JBBMFH010000005_1_101, JBBMFH010000016_1_36, JBBMFH010000023_1_58, JBBMFH010000007_1_132, JBBMFH010000012_1_32, JBBMFH010000012_1_91, JBBMFH010000016_1_84, JBBMFH010000017_1_39, JBBMFH010000021_1_49, JBBMFH010000024_1_24, JBBMFH010000029_1_24, JBBMFH010000029_1_8, JBBMFH010000035_1_39, JBBMFH010000042_1_10, JBBMFH010000001_1_206, JBBMFH010000004_1_206, JBBMFH010000028_1_36, JBBMFH010000014_1_86, JBBMFH010000031_1_27, JBBMFH010000004_1_204